BiGGr 562_64249: genome-scale metabolic model of Escherichia coli (genome 562.64249)
A strain model in the BiGGr repository.

The model has 2711 reactions, 1877 metabolites and 1481 genes. Metabolites by compartment: cytosol 1071, periplasm 465, extracellular space 341.
The model file names no subsystems; reactions are grouped by the subsystem or pathway that their identifiers have in BiGG, VMH, KEGG or MetaCyc, so a group may be only a fragment of its pathway.

Subsystems (reactions, genes):
- Reactions with no subsystem: 561, 226
- Exchange and demand reactions: 337, 0
- Transport, Inner Membrane: 301, 278
- Transport, Outer Membrane Porin: 268, 9
- Alternate Carbon Metabolism: 208, 209
- Cofactor and Prosthetic Group Biosynthesis: 144, 131
- Transport: 131, 106
- Nucleotide Salvage Pathway: 128, 81
- Inorganic Ion Transport and Metabolism: 68, 70
- Cell Envelope Biosynthesis: 54, 37
- Oxidative Phosphorylation: 49, 92
- Glycerophospholipid metabolism: 39, 11
- Transport, Outer Membrane: 39, 22
- Arginine and proline metabolism: 38, 40
- Membrane Lipid Metabolism: 29, 10
- Purine and Pyrimidine Biosynthesis: 26, 21
- Tyrosine, Tryptophan, and Phenylalanine Metabolism: 24, 24
- Lipopolysaccharide Biosynthesis / Recycling: 22, 23
- Threonine and Lysine Metabolism: 19, 26
- Glycolysis / Gluconeogenesis: 18, 31
- Glycine and Serine Metabolism: 18, 20
- Valine, leucine, and isoleucine metabolism: 16, 17
- Nitrogen metabolism: 14, 12
- Methionine Metabolism: 14, 10
- Citric Acid Cycle: 12, 21
- Cysteine Metabolism: 12, 20
- Pentose phosphate pathway: 12, 14
- Nucleotide Metabolism: 9, 9
- Pyruvate metabolism: 9, 34
- Methylglyoxal Metabolism: 9, 10
- Alanine and Aspartate Metabolism: 8, 12
- Histidine metabolism: 8, 9
- Metabolite Repair: 8, 2
- Anaplerotic Reactions: 7, 9
- Folate Metabolism: 7, 8
- Cofactor and Prosthetic Group Metabolism: 5, 7
- Glyoxylate Metabolism: 5, 5
- Murein Recycling: 5, 5
- Glutamate metabolism: 4, 6
- Purine metabolism: 3, 2
- Amino Acid Metabolism: 2, 2
- Carbohydrates and related molecules: 2, 3
- Alternate Carbon: 2, 2
- Inorganic polyphosphates metabolism: 1, 3
- Vitamins & Cofactor Biosynthesis: 1, 1
- Nicotinate and nicotinamide metabolism: 1, 2
- Cell Wall/Membrane/Envelope Metabolism: 1, 1
- Folate biosynthesis: 1, 1
- Nucleotides and nucleic acids: 1, 0
- Carbohydrate Metabolism: 1, 1
- Pyrimidine metabolism: 1, 2
- Glycine, serine and threonine metabolism: 1, 1
- Alternate Carbon and Nitrogen source, Amines and Polyamines Metabolism: 1, 1
- Galactose metabolism: 1, 1
- Amino acids and related molecules: 1, 1
- ROS Detoxification: 1, 2
- Other Amino Acid Metabolism: 1, 1
- Biomass and maintenance functions: 1, 0
- Benzoate degradation: 1, 1
- Glutathione metabolism: 1, 1

Biomass reaction Biomass reaction: 0.000223 (6R)-10-formyltetrahydrofolate(2-) [cytosol] + 2.6e-05 di-mu-sulfido-diiron(2+) [cytosol] + 0.000223 3-(all-trans-octaprenyl)benzene-1,2-diol [cytosol] + 0.00026 tetra-mu3-sulfido-tetrairon(2+) [cytosol] + 0.513689 L-alanine [cytosol] + 0.000223 (S)-S-adenosyl-L-methionine [cytosol] + 0.295792 L-argininium(1+) [cytosol] + 0.241055 L-asparagine [cytosol] + 0.241055 L-aspartate(1-) [cytosol] + 75.5522 ATP(4-) [cytosol] + 2e-06 biotinate [cytosol] + 0.005205 calcium(2+) [cytosol] + 0.005205 chloride [cytosol] + 0.000576 coenzyme A(4-) [cytosol] + 2.5e-05 cobalt(2+) [cytosol] + 0.133508 CTP(4-) [cytosol] + 0.000709 copper(2+) [cytosol] + 0.09158 L-cysteine zwitterion [cytosol] + 0.026166 dATP(4-) [cytosol] + 0.027017 dCTP(4-) [cytosol] + 0.027017 dGTP(4-) [cytosol] + 0.026166 dTTP(4-) [cytosol] + 0.000223 Flavin adenine dinucleotide oxidized [cytosol] + 0.006715 iron(2+) [cytosol] + 0.007808 iron(3+) [cytosol] + 0.26316 L-glutamine [cytosol] + 0.26316 L-glutamate(1-) [cytosol] + 0.612638 glycine [cytosol] + 0.215096 GTP(4-) [cytosol] + 70.0288 water [cytosol] + 0.094738 L-histidine zwitterion [cytosol] + 0.290529 L-isoleucine zwitterion [cytosol] + 0.195193 potassium(1+) [cytosol] + 0.019456 (KDO)2-lipid IVA(6-) [extracellular space] + 0.450531 L-leucine zwitterion [cytosol] + 0.343161 L-lysinium(1+) [cytosol] + 0.153686 L-methionine [cytosol] + 0.008675 magnesium(2+) [cytosol] + 0.000223 (6R)-5,10-methylenetetrahydrofolate(2-) [cytosol] + 0.000691 manganese(2+) [cytosol] + 7e-06 molybdate [cytosol] + 0.013894 Two disacharide linked murein units, pentapeptide crosslinked tetrapeptide (A2pm->D-ala) (middle of chain) [periplasm] + 0.001831 NAD(1-) [cytosol] + 0.000447 NADP(3-) [cytosol] + 0.013013 ammonium [cytosol] + 0.000323 nickel(2+) [cytosol] + 0.063814 1,2-dihexadecanoyl-sn-glycero-3-phosphoethanolamine zwitterion [periplasm] + 0.075214 Phosphatidylethanolamine (dihexadec-9enoyl, n-C16:1) [periplasm] + 0.185265 L-phenylalanine zwitterion [cytosol] + 0.000223 ferroheme b(2-) [cytosol] + 0.221055 L-proline [cytosol] + 0.000223 pyridoxal 5'-phosphate(2-) [cytosol] + 0.000223 riboflavin [cytosol] + 0.215792 L-serine [cytosol] + 0.000223 siroheme(8-) [cytosol] + 0.004338 sulfate [cytosol] + 9.8e-05 succinyl-CoA(5-) [cytosol] + 0.000223 (6S)-5,6,7,8-tetrahydrofolate(2-) [cytosol] + 0.000223 thiamine(1+) diphosphate(3-) [cytosol] + 0.253687 L-threonine zwitterion [cytosol] + 0.056843 L-tryptophan zwitterion [cytosol] + 0.137896 L-tyrosine [cytosol] + 5.5e-05 ditrans,polycis-undecaprenyl diphosphate(3-) [cytosol] + 0.144104 UTP(4-) [cytosol] + 0.423162 L-valine zwitterion [cytosol] + 0.000341 zinc(2+) [cytosol] => 75.3772 ADP(3-) [cytosol] + 75.3772 hydron [cytosol] + 75.3732 hydrogenphosphate [cytosol] + 0.773903 diphosphate(3-) [cytosol]

Biomass reaction Biomass reaction: 0.000223 (6R)-10-formyltetrahydrofolate(2-) [cytosol] + 0.000223 2-demethylmenaquinol-8 [cytosol] + 2.5e-05 di-mu-sulfido-diiron(2+) [cytosol] + 0.000248 tetra-mu3-sulfido-tetrairon(2+) [cytosol] + 0.000223 5-Methyltetrahydrofolate [cytosol] + 0.000279 acetyl-CoA(4-) [cytosol] + 0.000223 cobamamide [cytosol] + 0.499149 L-alanine [cytosol] + 0.000223 (S)-S-adenosyl-L-methionine [cytosol] + 0.28742 L-argininium(1+) [cytosol] + 0.234232 L-asparagine [cytosol] + 0.234232 L-aspartate(1-) [cytosol] + 75.5522 ATP(4-) [cytosol] + 2e-06 biotinate [cytosol] + 0.004952 calcium(2+) [cytosol] + 0.000223 chorismate(2-) [cytosol] + 0.004952 chloride [cytosol] + 0.002944 Cardiolipin (tetrahexadecanoyl, n-C16:0) [periplasm] + 0.00229 Cardiolipin (tetrahexadec-9-enoyl, n-C16:1) [periplasm] + 0.00118 Cardiolipin (tetraoctadec-11-enoyl, n-C18:1) [periplasm] + 0.000168 coenzyme A(4-) [cytosol] + 2.4e-05 cobalt(2+) [cytosol] + 0.008151 Core oligosaccharide lipid A [extracellular space] + 0.129799 CTP(4-) [cytosol] + 0.000674 copper(2+) [cytosol] + 0.088988 L-cysteine zwitterion [cytosol] + 0.024805 dATP(4-) [cytosol] + 0.025612 dCTP(4-) [cytosol] + 0.025612 dGTP(4-) [cytosol] + 0.024805 dTTP(4-) [cytosol] + 0.000223 enterobactin [cytosol] + 0.000223 Flavin adenine dinucleotide oxidized [cytosol] + 0.006388 iron(2+) [cytosol] + 0.007428 iron(3+) [cytosol] + 0.255712 L-glutamine [cytosol] + 0.255712 L-glutamate(1-) [cytosol] + 0.595297 glycine [cytosol] + 0.154187 Glycogen [cytosol] + 0.000223 glutathionate(1-) [cytosol] + 0.209121 GTP(4-) [cytosol] + 70.0288 water [cytosol] + 0.000223 ferroheme o(2-) [cytosol] + 0.092056 L-histidine zwitterion [cytosol] + 0.282306 L-isoleucine zwitterion [cytosol] + 0.18569 potassium(1+) [cytosol] + 0.437778 L-leucine zwitterion [cytosol] + 3e-06 Lipoate (protein bound) [cytosol] + 0.333448 L-lysinium(1+) [cytosol] + 3.1e-05 malonyl-CoA(5-) [cytosol] + 0.149336 L-methionine [cytosol] + 0.008253 magnesium(2+) [cytosol] + 0.000223 (6R)-5,10-methylenetetrahydrofolate(2-) [cytosol] + 0.000658 manganese(2+) [cytosol] + 7e-06 molybdate [cytosol] + 7e-06 Molybdopterin cytosine dinucleotide [cytosol] + 7e-06 Molybdopterin guanine dinucleotide [cytosol] + 0.000223 menaquinol-8 [cytosol] + 0.001345 Two linked disacharide tripeptide murein units (uncrosslinked, middle of chain) [periplasm] + 0.000605 Two disacharide linked murein units, tripeptide crosslinked tetrapeptide (A2pm->D-ala) (middle of chain) [periplasm] + 0.005381 Two linked disacharide tetrapeptide murein units (uncrosslinked, middle of chain) [periplasm] + 0.005448 Two disacharide linked murein units, tetrapeptide corsslinked tetrapeptide (A2pm->D-ala) (middle of chain) [periplasm] + 0.000673 Three disacharide linked murein units (tetrapeptide crosslinked tetrapeptide (A2pm->D-ala) & tetrapeptide corsslinked tetrapeptide (A2pm->D-ala)) (middle of chain) [periplasm] + 0.001787 NAD(1-) [cytosol] + 4.5e-05 NADH(2-) [cytosol] + 0.000112 NADP(3-) [cytosol] + 0.000335 NADPH(4-) [cytosol] + 0.012379 ammonium [cytosol] + 0.000307 nickel(2+) [cytosol] + 0.044164 1,2-dihexadecanoyl-sn-glycero-3-phosphoethanolamine zwitterion [periplasm] + 0.03435 Phosphatidylethanolamine (dihexadec-9enoyl, n-C16:1) [periplasm] + 0.017704 Phosphatidylethanolamine (dioctadec-11-enoyl, n-C18:1) [periplasm] + 0.010599 Phosphatidylglycerol (dihexadecanoyl, n-C16:0) [periplasm] + 0.008244 Phosphatidylglycerol (dihexadec-9-enoyl, n-C16:1) [periplasm] + 0.004249 Phosphatidylglycerol (dioctadec-11-enoyl, n-C18:1) [periplasm] + 0.180021 L-phenylalanine zwitterion [cytosol] + 0.000223 ferroheme b(2-) [cytosol] + 0.214798 L-proline [cytosol] + 0.03327 1,4-butanediammonium [cytosol] + 0.000223 pyridoxal 5'-phosphate(2-) [cytosol] + 0.000223 ubiquinol-8 [cytosol] + 0.000223 riboflavin [cytosol] + 0.209684 L-serine [cytosol] + 0.000223 siroheme(8-) [cytosol] + 0.004126 sulfate [cytosol] + 0.006744 spermidine(3+) [cytosol] + 9.8e-05 succinyl-CoA(5-) [cytosol] + 0.000223 (6S)-5,6,7,8-tetrahydrofolate(2-) [cytosol] + 0.000223 thiamine(1+) diphosphate(3-) [cytosol] + 0.246506 L-threonine zwitterion [cytosol] + 0.055234 L-tryptophan zwitterion [cytosol] + 0.133993 L-tyrosine [cytosol] + 5.5e-05 ditrans,polycis-undecaprenyl diphosphate(3-) [cytosol] + 0.140101 UTP(4-) [cytosol] + 0.411184 L-valine zwitterion [cytosol] + 0.000324 zinc(2+) [cytosol] => 75.3772 ADP(3-) [cytosol] + 75.3772 hydron [cytosol] + 75.3732 hydrogenphosphate [cytosol] + 0.749831 diphosphate(3-) [cytosol]